One subsystem of Gut microbiome atlas model msp_0312, a genome-scale metabolic model of Firmicutes bacterium CAG:110 (metagenomic species pangenome msp_0312): 12 reactions.
The model file names no subsystems; reactions are grouped by the subsystem or pathway that their identifiers have in BiGG, VMH, KEGG or MetaCyc, so a group may be only a fragment of its pathway.

reaction | equation | compartment | EC | gene rule | PMID
4-Hydroxy-2-oxoglutarate glyoxylate-lyase | 4-Hydroxy-2-oxoglutarate → Pyruvate + Glyoxalate | cytosol | 4.1.3.16, 4.1.1.3, 4.1.2.14 | - | -
Glycolate:NADP+ oxidoreductase | NADPH + Glyoxalate + H+ → NADP + Glycolate | cytosol | 1.1.1.79, 1.1.1.26 | - | -
(S)-2-Hydroxy-acid:oxygen 2-oxidoreductase | O2 + Glycolate → H2O2 + Glyoxalate | cytosol | 1.1.3.15 | - | -
Glycolate:NAD+ oxidoreductase | NADH + Glyoxalate + H+ → NAD + Glycolate | cytosol | 1.1.1.26, 1.1.1.29 | - | -
Formate:NAD+ oxidoreductase | NAD + Formate → NADH + CO2 | cytosol | 1.2.1.2 | - | -
glycine synthase | NAD + Glycine + Tetrahydrofolate ⇌ NADH + CO2 + NH3 + 5-10-Methylenetetrahydrofolate | cytosol | 2.1.2.10 | - | -
glycolaldehyde:NAD+ oxidoreductase | H2O + NAD + Glycolaldehyde → NADH + 2 H+ + Glycolate | cytosol | 1.2.1.21 | - | -
2-Phosphoglycolate phosphohydrolase | H2O + 2-Phosphoglycolate → Phosphate + H+ + Glycolate | cytosol | 3.1.3.18 | - | -
(R)-Glycerate:NAD+ oxidoreductase | NADH + H+ + Tartronate semialdehyde → NAD + Glycerate | cytosol | 1.1.1.60 | - | -
(R)-Glycerate:NADP+ oxidoreductase | NADPH + H+ + Tartronate semialdehyde → NADP + Glycerate | cytosol | 1.1.1.60 | - | -
(R)-3-Hydroxybutanoyl-CoA:NADP+ oxidoreductase | NADPH + H+ + Acetoacetyl-CoA → NADP + (R)-3-Hydroxybutanoyl-CoA | cytosol | 1.1.1.36 | - | -
L-Glutamate:ferredoxin oxidoreductase (transaminating) | 2-Oxoglutarate + L-Glutamine + 2 H+ + 2 Reducedferredoxin → 2 L-Glutamate + 2 Oxidizedferredoxin | cytosol | 1.4.7.1 | - | -

Subsystem: Glyoxylate and dicarboxylate metabolism